# Thiamine metabolism - Klebsiella pneumoniae subsp. pneumoniae HS11286
KEGG pathway kpm00730
Organism: Klebsiella pneumoniae subsp. pneumoniae HS11286 (Prokaryotes > Bacteria > Enterobacteria > Klebsiella)
Derived from the reference map by orthology, which does not show that the pathway is active here.
Class: Metabolism > Metabolism of cofactors and vitamins

Thiamine biosynthesis, prokaryotes, AIR (+ DXP/tyrosine) => TMP/TPP (module M00127, complete in this genome):
1. Sulfur-carrier protein => Adenylyl-[sulfur-carrier protein]. Sulfur-carrier protein + ATP <=> Adenylyl-[sulfur-carrier protein] + Diphosphate (R07459, EC 2.7.7.73). Catalysed by sulfur carrier protein ThiS adenylyltransferase: KPHS_02110.
2. Adenylyl-[sulfur-carrier protein] => Thiocarboxy-[sulfur-carrier protein]. [Enzyme]-S-sulfanylcysteine + Adenylyl-[sulfur-carrier protein] + Reduced acceptor <=> AMP + Thiocarboxy-[sulfur-carrier protein] + [Enzyme]-cysteine + Acceptor (R07461, EC 2.8.1.4). Catalysed by tRNA uracil 4-sulfurtransferase: KPHS_11150.
3. New starting compound: L-Tyrosine => Iminoglycine. L-Tyrosine + S-Adenosyl-L-methionine + Reduced acceptor <=> Iminoglycine + 4-Cresol + 5'-Deoxyadenosine + L-Methionine + Acceptor (R10246, EC 4.1.99.19). Catalysed by 2-iminoacetate synthase: KPHS_02080.
4. 1-Deoxy-D-xylulose 5-phosphate + Iminoglycine + Thiocarboxy-[sulfur-carrier protein] => 2-[(2R,5Z)-2-Carboxy-4-methylthiazol-5(2H)-ylidene]ethyl phosphate. 1-Deoxy-D-xylulose 5-phosphate + Iminoglycine + Thiocarboxy-[sulfur-carrier protein] <=> 2-[(2R,5Z)-2-Carboxy-4-methylthiazol-5(2H)-ylidene]ethyl phosphate + Sulfur-carrier protein + 2 H2O (R10247, EC 2.8.1.10). Catalysed by thiazole synthase: KPHS_02090.
5. 2-[(2R,5Z)-2-Carboxy-4-methylthiazol-5(2H)-ylidene]ethyl phosphate => 2-(2-Carboxy-4-methylthiazol-5-yl)ethyl phosphate. Reaction R09977. No gene is listed for this step.
6. New starting compound: Aminoimidazole ribotide => 4-Amino-2-methyl-5-(phosphooxymethyl)pyrimidine. Aminoimidazole ribotide + S-Adenosyl-L-methionine <=> 4-Amino-2-methyl-5-(phosphooxymethyl)pyrimidine + 5'-Deoxyadenosine + L-Methionine + Formate + CO (R03472, EC 4.1.99.17). Catalysed by phosphomethylpyrimidine synthase: KPHS_02130.
7. 4-Amino-2-methyl-5-(phosphooxymethyl)pyrimidine => 4-Amino-5-hydroxymethyl-2-methylpyrimidine diphosphate. ATP + 4-Amino-2-methyl-5-(phosphooxymethyl)pyrimidine <=> ADP + 4-Amino-5-hydroxymethyl-2-methylpyrimidine diphosphate (R04509, EC 2.7.4.7). Catalysed by hydroxymethylpyrimidine/phosphomethylpyrimidine kinase: KPHS_36100.
8. 4-Amino-5-hydroxymethyl-2-methylpyrimidine diphosphate + 2-(2-Carboxy-4-methylthiazol-5-yl)ethyl phosphate => Thiamin monophosphate. 4-Amino-5-hydroxymethyl-2-methylpyrimidine diphosphate + 2-(2-Carboxy-4-methylthiazol-5-yl)ethyl phosphate <=> Thiamin monophosphate + Diphosphate + CO2 (R10712, EC 2.5.1.3). Catalysed by thiamine-phosphate pyrophosphorylase: KPHS_02120.
9. Thiamin monophosphate => Thiamin diphosphate. ATP + Thiamin monophosphate <=> ADP + Thiamin diphosphate (R00617, EC 2.7.4.16). Catalysed by thiamine-monophosphate kinase: KPHS_11090.

Thiamine salvage pathway, HMP/HET => TMP (module M00899, complete in this genome):
1. 5-(2-Hydroxyethyl)-4-methylthiazole => 4-Methyl-5-(2-phosphooxyethyl)thiazole. ATP + 5-(2-Hydroxyethyl)-4-methylthiazole <=> ADP + 4-Methyl-5-(2-phosphooxyethyl)thiazole (R04448, EC 2.7.1.50). Catalysed by hydroxyethylthiazole kinase: KPHS_36110.
2. New starting compound: 4-Amino-5-hydroxymethyl-2-methylpyrimidine => 4-Amino-2-methyl-5-(phosphooxymethyl)pyrimidine. ATP + 4-Amino-5-hydroxymethyl-2-methylpyrimidine <=> ADP + 4-Amino-2-methyl-5-(phosphooxymethyl)pyrimidine (R03471, EC 2.7.1.49). Catalysed by hydroxymethylpyrimidine/phosphomethylpyrimidine kinase: KPHS_36100.
3. 4-Amino-2-methyl-5-(phosphooxymethyl)pyrimidine => 4-Amino-5-hydroxymethyl-2-methylpyrimidine diphosphate. Reaction R04509 (KPHS_36100), as in step 7 of module M00127.
4. 4-Amino-5-hydroxymethyl-2-methylpyrimidine diphosphate + 4-Methyl-5-(2-phosphooxyethyl)thiazole => Thiamin monophosphate. 4-Amino-5-hydroxymethyl-2-methylpyrimidine diphosphate + 4-Methyl-5-(2-phosphooxyethyl)thiazole <=> Diphosphate + Thiamin monophosphate (R03223, EC 2.5.1.3). Catalysed by thiamine-phosphate pyrophosphorylase: KPHS_02120.

Further reactions:
Thiamin monophosphate => Thiamine. Thiamin monophosphate + H2O <=> Thiamine + Orthophosphate (R02135, EC 3.1.3.1, 3.1.3.100). Catalysed by alkaline phosphatase: KPHS_10650; ribosome biogenesis GTPase / thiamine phosphate phosphatase: KPHS_04050.
Thiamin diphosphate => Thiamin monophosphate. Thiamin diphosphate + H2O <=> Thiamin monophosphate + Orthophosphate (R00615, EC 3.6.1.-). Catalysed by ribosome biogenesis GTPase / thiamine phosphate phosphatase: KPHS_04050.
Thiamin diphosphate => Thiamin triphosphate. Thiamin diphosphate + ADP <=> Thiamin triphosphate + AMP (R11319, EC 2.7.4.3). Catalysed by adenylate kinase: KPHS_12020.
Thiamine => 4-Amino-5-hydroxymethyl-2-methylpyrimidine + 5-(2-Hydroxyethyl)-4-methylthiazole. Thiamine + H2O <=> 4-Amino-5-hydroxymethyl-2-methylpyrimidine + 5-(2-Hydroxyethyl)-4-methylthiazole + H+ (R02133, EC 3.5.99.2). Catalysed by thiaminase (transcriptional activator TenA): KPHS_26710, KPHS_27520.
Thiamine => Thiamin monophosphate. ATP + Thiamine <=> ADP + Thiamin monophosphate (R02134, EC 2.7.1.89). Catalysed by thiamine kinase: KPHS_19820.
4-Amino-5-aminomethyl-2-methylpyrimidine => 4-Amino-5-hydroxymethyl-2-methylpyrimidine. 4-Amino-5-aminomethyl-2-methylpyrimidine + H2O <=> 4-Amino-5-hydroxymethyl-2-methylpyrimidine + Ammonia (R09993, EC 3.5.99.2). Catalysed by thiaminase (transcriptional activator TenA): KPHS_26710, KPHS_27520.
D-Glyceraldehyde 3-phosphate + Pyruvate => 1-Deoxy-D-xylulose 5-phosphate. Pyruvate + D-Glyceraldehyde 3-phosphate <=> 1-Deoxy-D-xylulose 5-phosphate + CO2 (R05636, EC 2.2.1.7). Catalysed by 1-deoxy-D-xylulose-5-phosphate synthase: KPHS_11120.
[Enzyme]-cysteine + L-Cysteine => [Enzyme]-S-sulfanylcysteine. [Enzyme]-cysteine + L-Cysteine <=> [Enzyme]-S-sulfanylcysteine + L-Alanine (R07460, EC 2.8.1.7). Catalysed by cysteine desulfurase: KPHS_39330.

Modules complete in this genome:
Thiamine biosynthesis, prokaryotes, AIR (+ DXP/tyrosine) => TMP/TPP (M00127)
Thiamine salvage pathway, HMP/HET => TMP (M00899)
